EMBL GEMs Prevotella enoeca F0113: Transport, Outer Membrane
Organism: Prevotella enoeca F0113
9 reactions and 2 genes.
The model file names no subsystems; reactions are grouped by the subsystem or pathway that their identifiers have in BiGG, VMH, KEGG or MetaCyc, so a group may be only a fragment of its pathway.

1. 3-methylbutanoic acid transport via diffusion (extracellular to periplasm) (3MBtex)
   3-Methylbutanoic acid [extracellular space] ⇌ 3-Methylbutanoic acid [periplasm]
   Genes: WP_025066512.1

2. Fe-enterobactin transport via ton system (extracellular) (FEENTERtonex)
   Fe-enterobactin [extracellular space] + H+ [periplasm] → H+ [cytosol] + Fe-enterobactin [periplasm]

3. Guanine transport via diffusion (extracellular to periplasm) (GUAtex)
   Guanine [extracellular space] ⇌ Guanine [periplasm]
   Genes: WP_025066512.1

4. 4-hydroxyphenylacetate transport via diffusion (extracellular to periplasm) (HPAtex)
   4-Hydroxyphenylacetate [extracellular space] ⇌ 4-Hydroxyphenylacetate [periplasm]
   Genes: WP_025065255.1

5. Isobutyrate transport via diffusion (extracellular to periplasm) (IBTtex)
   Isobutyrate [extracellular space] ⇌ Isobutyrate [periplasm]
   Genes: WP_025066512.1

6. KDO(2)-lipid IV A transport via vector (periplasm to extracellular) (K2L4Atex)
   KDO(2)-lipid IV(A) [periplasm] → KDO(2)-lipid IV(A) [extracellular space]

7. Oxalate:Formate antiporter (extracellular to periplasm) (OXFOtex)
   Oxalate [extracellular space] ⇌ Oxalate [periplasm]
   Genes: WP_025066512.1

8. Salmochelin S4 Fe III transport via ton system extracellular (SALCHS4FEtonex)
   H+ [periplasm] + Salmochelin-S4-Fe-III [extracellular space] → H+ [cytosol] + Salmochelin-S4-Fe-III [periplasm]

9. Toluene  outer membrane porin transport (TOLtex)
   Toluene [extracellular space] ⇌ Toluene [periplasm]
   Genes: WP_025066512.1

Genes: WP_025066512.1, WP_025065255.1